Organism: Mus musculus
Category: Metabolite Pathway / Metabolic

Steps
1. NADH + Dihydroxyacetone phosphate + Hydrogen Ion => NAD + Glycerol 3-phosphate; catalyst: Glycerol-3-phosphate dehydrogenase [NAD(+)], cytoplasmic (Gpd1)
2. Osbondoyl-CoA + Glycerol 3-phosphate => Coenzyme A + LPA(22:5(4Z,7Z,10Z,13Z,16Z)/0:0); catalyst: Glycerol-3-phosphate acyltransferase 1, mitochondrial (Gpam)
3. Transport: LPA(22:5(4Z,7Z,10Z,13Z,16Z)/0:0) [Mitochondrial Outer Membrane] => LPA(22:5(4Z,7Z,10Z,13Z,16Z)/0:0) [Endoplasmic Reticulum Membrane]
4. Tetracosanoyl-CoA + LPA(22:5(4Z,7Z,10Z,13Z,16Z)/0:0) => Coenzyme A + PA(22:5(4Z,7Z,10Z,13Z,16Z)/24:0); catalyst: 1-acyl-sn-glycerol-3-phosphate acyltransferase beta (Agpat2)
5. Water + PA(22:5(4Z,7Z,10Z,13Z,16Z)/24:0) => DG(22:5(4Z,7Z,10Z,13Z,16Z)/24:0/0:0) + Phosphate; catalyst: Phosphatidate phosphatase LPIN1 (Lpin1)
6. Tetracosanoyl-CoA + DG(22:5(4Z,7Z,10Z,13Z,16Z)/24:0/0:0) => Coenzyme A + TG(22:5(4Z,7Z,10Z,13Z,16Z)/24:0/24:0); catalyst: Diacylglycerol O-acyltransferase 1 (Dgat1)

Linked pathways
Glycolysis via Dihydroxyacetone phosphate

Proteins
Diacylglycerol O-acyltransferase 1 (Dgat1, Q9Z2A7); Glycerol-3-phosphate acyltransferase 1, mitochondrial (Gpam, Q61586); Phosphatidate phosphatase LPIN1 (Lpin1, Q91ZP3); 1-acyl-sn-glycerol-3-phosphate acyltransferase beta (Agpat2, Q8K3K7); Glycerol-3-phosphate dehydrogenase [NAD(+)], cytoplasmic (Gpd1, P13707)

Metabolites
Coenzyme A; DG(22:5(4Z,7Z,10Z,13Z,16Z)/24:0/0:0); Dihydroxyacetone phosphate; Glycerol 3-phosphate; Hydrogen Ion; LPA(22:5(4Z,7Z,10Z,13Z,16Z)/0:0); NAD; NADH; Osbondoyl-CoA; PA(22:5(4Z,7Z,10Z,13Z,16Z)/24:0); Phosphate; TG(22:5(4Z,7Z,10Z,13Z,16Z)/24:0/24:0); Tetracosanoyl-CoA; Water

Summary
A triglyceride (TG, triacylglycerol, TAG, or triacylglyceride) is an ester derived from glycerol and three fatty acids. Triglycerides are the main constituents of body fat in humans and other animals, as well as vegetable fat. They are also present in the blood to enable the bidirectional transference of adipose fat and blood glucose from the liver, and are a major component of human skin oils (Wikipedia). De novo biosynthesis of triglycerides is also known as the phosphatidic acid pathway, and it is mainly associated with the liver and adipose tissue. All membrane-localized enzymes are coloured dark green in the image. First, dihydroxyacetone phosphate (or glycerone phosphate) from glycolysis is used by the cytosolic enzyme glycerol-3-phosphate dehydrogenase [NAD(+)] to synthesize sn-glycerol 3-phosphate. Second, the mitochondrial outer membrane enzyme glycerol-3-phosphate acyltransferase esterifies an acyl-group to the sn-1 position of sn-glycerol 3-phosphate to form 1-acyl-sn-glycerol 3-phosphate (lysophosphatidic acid or LPA). The next three steps are localized to the endoplasmic reticulum membrane. The enzyme 1-acyl-sn-glycerol-3-phosphate acyltransferase converts LPA into phosphatidic acid (1,2-diacyl-sn-glycerol 3-phosphate) by esterifying an acyl-group to the sn-2 position of the glycerol backbone. Next, magnesium-dependent phosphatidate phosphatase catalyzes the conversion of phosphatidic acid into diacylglycerol. Last, the enzyme diacylglycerol O-acyltransferase synthesizes triacylglycerol from diacylglycerol and a fatty acyl-CoA.

References
PMID 8944226, PMID 3027100, PMID 3755721, PMID 3015943, PMID 11792863, PMID 11138012, PMID 16141072

Pathway: De Novo Triacylglycerol Biosynthesis TG(22:5(4Z,7Z,10Z,13Z,16Z)/24:0/24:0) (SMP0068381, PW069391)